filtered-Reactions.tbl (DriesClose/Validation-PaRMMoSaHN): 3-methylbutanol biosynthesis (engineered)
Organism: an organism or community that the file does not name
24 reactions and 10 genes.

1. Ethanol:NAD+ oxidoreductase (rxn00543_c0), EC 1.1.1.1
   NAD + Ethanol ⇌ H+ + NADH + Acetaldehyde  (cytosol)
   Genes: MAHDIM_12250

2. (2R,3S)-3-methylmalate:NAD+ oxidoreductase (rxn00735_c0), EC 1.1.1.85
   NAD + D-erythro-3-Methylmalate → CO2 + NADH + 2-Oxobutyrate  (cytosol)
   Genes: MAHDIM_06870

3. Glycerol:NAD+ oxidoreductase (rxn00763_c0), EC 1.1.1.1
   NAD + Glycerol ⇌ H+ + NADH + D-Glyceraldehyde  (cytosol)
   Genes: MAHDIM_01965 or MAHDIM_02315 or MAHDIM_07010 or MAHDIM_10890 or MAHDIM_12250

4. acetyl-CoA:3-methyl-2-oxobutanoate C-acetyltransferase (thioester-hydrolysing, carboxymethyl-forming) (rxn00902_c0), EC 2.3.3.13, 4.1.3.12
   H2O + Acetyl-CoA + 3-Methyl-2-oxobutanoate → H+ + CoA + 2-Isopropylmalate  (cytosol)
   Genes: MAHDIM_06865

5. 2-Isopropylmalate hydro-lyase (rxn02789_c0), EC 4.2.1.33
   2-Isopropylmalate ⇌ H2O + 2-Isopropylmaleate  (cytosol)
   Genes: MAHDIM_06875 and (MAHDIM_06880 or MAHDIM_06885)

6. 3-Isopropylmalate hydro-lyase (rxn02811_c0), EC 4.2.1.33
   3-Isopropylmalate ⇌ H2O + 2-Isopropylmaleate  (cytosol)
   Genes: MAHDIM_06875 and (MAHDIM_06880 or MAHDIM_06885)

7. 3-isopropylmalate dehydratase (rxn12193_c0), EC 4.2.1.33
   2-Isopropylmalate ⇌ 3-Isopropylmalate  (cytosol)
   Genes: MAHDIM_06875 and (MAHDIM_06880 or MAHDIM_06885)

8. 3-Isopropylmalate:NAD+ oxidoreductase (rxn03062_c0), EC 1.1.1.85
   NAD + 3-Isopropylmalate ⇌ H+ + NADH + 2-isopropyl-3-oxosuccinate  (cytosol)
   Genes: MAHDIM_06870

9. 3-isopropylmalate dehydrogenase (rxn11245_c0), EC 1.1.1.85
   NAD + 3-Isopropylmalate → CO2 + NADH + 4MOP  (cytosol)
   Genes: MAHDIM_06870

10. Retinol:NAD+ oxidoreductase (rxn01530_c0), EC 1.1.1.1
   NAD + Retinol ⇌ H+ + NADH + Retinal  (cytosol)
   Genes: MAHDIM_12250

11. Propane-1,3-diol:NAD+ 1-oxidoreductase (rxn01710_c0), EC 1.1.1.1
   H+ + NADH + Propanal ⇌ NAD + Optal  (cytosol)
   Genes: MAHDIM_12250

12. Phenylethylalcohol:NAD+ oxidoreductase (rxn01902_c0), EC 1.1.1.1
   NAD + 2-phenylethanol ⇌ H+ + NADH + alpha-Tolualdehyde  (cytosol)
   Genes: MAHDIM_12250

13. 4-Hydroxyphenylethanol:NAD+ oxidoreductase (rxn02996_c0), EC 1.1.1.1
   NAD + Tyrosol ⇌ H+ + NADH + 4-Hydroxyphenylacetaldehyde  (cytosol)
   Genes: MAHDIM_12250

14. rxn03282 (rxn03282_c0), EC 1.1.1.1
   NAD + 5beta-Cholestane-3alpha,7alpha,26-triol ⇌ H+ + NADH + 3alpha,7alpha-Dihydroxy-5beta-cholestan-26-al  (cytosol)
   Genes: MAHDIM_12250

15. 3,4-Dihydroxyphenylethyleneglycol:NAD+ oxidoreductase (rxn03333_c0), EC 1.1.1.1
   NAD + 3,4-Dihydroxyphenylethyleneglycol ⇌ H+ + NADH + 3,4-Dihydroxymandelaldehyde  (cytosol)
   Genes: MAHDIM_12250

16. 3-Methylbutanol:NAD(P) oxidoreductase (rxn03955_c0), EC 1.1.1.1
   NAD + Isoamyl alcohol ⇌ H+ + NADH + 3-Methylbutanal  (cytosol)
   Genes: MAHDIM_12250

17. 1-hydroxymethylnaphthalene:NAD+ oxidoreductase (rxn04726_c0), EC 1.1.1.1
   NAD + 1-Naphthalenemethanol ⇌ H+ + NADH + 1-Naphthaldehyde  (cytosol)
   Genes: MAHDIM_12250

18. (2-naphthyl)methanol:NAD+ oxidoreductase (rxn04736_c0), EC 1.1.1.1
   NAD + (2-Naphthyl)methanol ⇌ H+ + NADH + 2-Naphthaldehyde  (cytosol)
   Genes: MAHDIM_12250

19. Trichloroethanol:NAD+ oxidoreductase (rxn04908_c0), EC 1.1.1.1
   H+ + NADH + Chloral hydrate → H2O + NAD + Trichloroethanol  (cytosol)
   Genes: MAHDIM_12250

20. alcophosphamide:NAD+ oxidoreductase (rxn11809_c0), EC 1.1.1.1
   H+ + NADH + Aldophosphamide ⇌ NAD + Alcophosphamide  (cytosol)
   Genes: MAHDIM_12250

21. 2-phenyl-1,3-propanediol monocarbamate:NAD+ oxidoreductase (rxn11834_c0), EC 1.1.1.1
   NAD + 2-Phenyl-1,3-propanediol monocarbamate ⇌ H+ + NADH + 3-Carbamoyl-2-phenylpropionaldehyde  (cytosol)
   Genes: MAHDIM_12250

22. 4-hydroxy-5-phenyltetrahydro-1,3-oxazin-2-one:NAD+ oxidoreductase (rxn11838_c0), EC 1.1.1.1
   NAD + 4-Hydroxy-5-phenyltetrahydro-1,3-oxazin-2-one ⇌ H+ + NADH + 5-Phenyl-1,3-oxazinane-2,4-dione  (cytosol)
   Genes: MAHDIM_12250

23. trans-3-Chloro-2-propene-1-ol:NAD+ oxidoreductase (rxn14054_c0), EC 1.1.1.1
   NAD + trans-3-Chloro-2-propene-1-ol ⇌ H+ + NADH + 3-Chloroallyl aldehyde  (cytosol)
   Genes: MAHDIM_12250

24. cis-3-Chloro-2-propene-1-ol:NAD+ oxidoreductase (rxn14089_c0), EC 1.1.1.1
   NAD + cis-3-Chloro-2-propene-1-ol ⇌ H+ + NADH + cis-3-Chloroallyl aldehyde  (cytosol)
   Genes: MAHDIM_12250

Genes: MAHDIM_12250, MAHDIM_06870, MAHDIM_01965, MAHDIM_02315, MAHDIM_07010, MAHDIM_10890, MAHDIM_06865, MAHDIM_06875, MAHDIM_06880, MAHDIM_06885